Transport reactions in Homo sapiens (part 3 of 20)
Subsystem of blankName (saracardoso/Metabolic_Models), a genome-scale metabolic model of Homo sapiens. It holds 4034 reactions and 586 genes.

321. MAR06522
   malate [cytosol] + thiosulfate [mitochondria] ⇌ malate [mitochondria] + thiosulfate [cytosol]
   Genes: SLC25A10

322. MAR03949
   malate [mitochondria] + OAA [cytosol] → malate [cytosol] + OAA [mitochondria] Closed in the default model.

323. MAR04865
   malate [cytosol] + Pi [mitochondria] → malate [mitochondria] + Pi [cytosol]
   Genes: SLC25A10
   Evidence: PMID 14598172, 10585886, 4424886, 4441366, 5099217, 8329439

324. MAR04867
   malate [cytosol] + sulfate [mitochondria] ⇌ malate [mitochondria] + sulfate [cytosol]
   Genes: SLC25A10
   Evidence: PMID 14598172, 10585886, 4424886, 4441366, 5099217, 8329439

325. MAR04868
   malate [cytosol] + sulfite [mitochondria] ⇌ malate [mitochondria] + sulfite [cytosol]
   Genes: SLC25A10
   Evidence: PMID 14598172, 10585886, 4424886, 4441366, 5099217, 8329439

326. MAR04184, EC 1.8.2.1
   2 ferricytochrome C [mitochondria] + H2O [cytosol] + sulfite [cytosol] → 2 ferrocytochrome C [mitochondria] + 2 H+ [cytosol] + sulfate [cytosol]
   Genes: SUOX
   Evidence: PMID 17459792

327. MAR04871
   malonate [cytosol] + sulfate [mitochondria] ⇌ malonate [mitochondria] + sulfate [cytosol]
   Genes: SLC25A10
   Evidence: PMID 14598172, 10585886, 4424886, 4441366, 5099217, 8329439

328. MAR04872
   malonate [cytosol] + sulfite [mitochondria] ⇌ malonate [mitochondria] + sulfite [cytosol]
   Genes: SLC25A10
   Evidence: PMID 14598172, 10585886, 4424886, 4441366, 5099217, 8329439

329. MAR07770
   sulfate [cytosol] ⇌ sulfate [lysosome]

330. Active Transport, EC 4.1.3.6
   ATP [cytosol] + H2O [cytosol] + sulfate [cytosol] → ADP [cytosol] + H+ [cytosol] + Pi [cytosol] + sulfate [extracellular]
   Evidence: PMID 15297262 Closed in the default model.

331. MAR07700
   3 Na+ [extracellular] + sulfate [extracellular] → 3 Na+ [cytosol] + sulfate [cytosol]
   Genes: SLC13A1 Closed in the default model.

332. Transport of 5-Hydroxyindoleacetate
   sulfate [cytosol] + 5-hydroxyindoleacetate [extracellular] ⇌ 5-hydroxyindoleacetate [cytosol] + sulfate [extracellular]
   Genes: SLC4A1

333. MAR08736
   oxalate [cytosol] + 2 sulfate [extracellular] → oxalate [extracellular] + 2 sulfate [cytosol]
   Genes: SLC26A6

334. MAR07902
   2 HCO3- [cytosol] + oxalate [extracellular] → 2 HCO3- [extracellular] + oxalate [cytosol]
   Genes: SLC26A3 or SLC26A1 or SLC26A2 Closed in the default model.

335. MAR06531
   2 chloride [extracellular] + oxalate [cytosol] → 2 chloride [cytosol] + oxalate [extracellular]
   Genes: SLC26A6

336. MAR06331
   oxalate [cytosol] + Pi [mitochondria] → oxalate [mitochondria] + Pi [cytosol]
   Genes: SLC25A10
   Evidence: PMID 14598172, 10585886, 4424886, 4441366, 5099217, 8329439

337. Transport of Quinolinic Acid
   sulfate [cytosol] + quinolinate [extracellular] ⇌ quinolinate [cytosol] + sulfate [extracellular]
   Genes: SLC22A6

338. MAR09590
   2 H+ [extracellular] + sulfate [extracellular] → 2 H+ [cytosol] + sulfate [cytosol]
   Genes: SLC26A1 or SLC26A2 Closed in the default model.

339. Transport of Methylmalonate, Antiport with Sulphate
   methylmalonate [cytosol] + sulfate [extracellular] → sulfate [cytosol] + methylmalonate [extracellular]
   Evidence: PMID 18213522 Closed in the default model.

340. Transport of L-Malate
   malate [extracellular] ⇌ malate [cytosol]

341. Folate Transport by OATP
   folate [extracellular] + HCO3- [cytosol] → folate [cytosol] + HCO3- [extracellular]
   Genes: SLCO1A2 or SLCO1B1 Closed in the default model.

342. MAR07686
   hydroxide [cytosol] + thiamin-P [extracellular] → hydroxide [extracellular] + thiamin-P [cytosol]
   Genes: SLC19A1
   Evidence: PMID 9602167 Closed in the default model.

343. MAR07683
   5-methyl-THF [cytosol] + hydroxide [extracellular] → 5-methyl-THF [extracellular] + hydroxide [cytosol]
   Genes: SLC19A1
   Evidence: PMID 9602167 Closed in the default model.

344. MAR03916
   5-methyl-THF [cytosol] ⇌ 5-methyl-THF [extracellular]
   Genes: FOLR1 or FOLR3

345. 5-Methyltetrahydrofolate Transport via Anion Exchange
   5-methyl-THF [extracellular] + H2O [cytosol] → 5-methyl-THF [cytosol] + H2O [extracellular]
   Genes: SLC19A1
   Evidence: PMID 11375437, 14770311 Closed in the default model.

346. MAR08745
   hydroxide [cytosol] + thiamin-P [mitochondria] → hydroxide [mitochondria] + thiamin-P [cytosol] Closed in the default model.

347. Thiamine Monophosphate Transport, Mitochondrial
   H2O [mitochondria] + thiamin-P [cytosol] → H2O [cytosol] + thiamin-P [mitochondria]
   Evidence: PMID 12014993, 9755848 Closed in the default model.

348. Hydroxyprogesterone Transport, Antiport
   20alpha-hydroxy-4-pregnen-3-one [extracellular] + hydroxide [cytosol] → 20alpha-hydroxy-4-pregnen-3-one [cytosol] + hydroxide [extracellular]
   Genes: SLC19A1
   Evidence: PMID 17687501 Closed in the default model.

349. MAR07977
   20alpha-hydroxy-4-pregnen-3-one [cytosol] ⇌ 20alpha-hydroxy-4-pregnen-3-one [extracellular]

350. Hydroxyprogesterone Transport, Active
   20alpha-hydroxy-4-pregnen-3-one [extracellular] + ATP [cytosol] + H2O [cytosol] + Na+ [extracellular] → 20alpha-hydroxy-4-pregnen-3-one [cytosol] + ADP [cytosol] + H+ [cytosol] + Na+ [cytosol] + Pi [cytosol]
   Evidence: PMID 14980004 Closed in the default model.

351. MAR07685
   hydroxide [extracellular] + THF [cytosol] → hydroxide [cytosol] + THF [extracellular]
   Genes: SLC19A1
   Evidence: PMID 9602167 Closed in the default model.

352. Transport of Trans-4-Coumarate, Extracellular
   4-coumarate [cytosol] + hydroxide [extracellular] ⇌ hydroxide [cytosol] + 4-coumarate [extracellular]
   Genes: SLC22A11
   Evidence: PMID 21538853, 17229912

353. Transport by Rfc into Extracellular Space
   hydroxide [cytosol] + 5,10-methylene-THF [extracellular] ⇌ 5,10-methylene-THF [cytosol] + hydroxide [extracellular]
   Genes: SLC19A1
   Evidence: PMID 12852262

354. MAR03950
   5,10-methylene-THF [cytosol] ⇌ 5,10-methylene-THF [mitochondria]

355. Transport by ABCa11 into Extracellular Space
   5,10-methylene-THF [cytosol] + ATP [cytosol] + H2O [cytosol] → ADP [cytosol] + H+ [cytosol] + Pi [cytosol] + 5,10-methylene-THF [extracellular]
   Genes: ABCB4 or ABCC2 or ABCC1 or ABCC5 or ABCG2 or ABCC11 or ABCC4
   Evidence: PMID 21568705 Closed in the default model.

356. Transport by Pcet into Extracellular Space
   H+ [extracellular] + 5,10-methylene-THF [extracellular] → 5,10-methylene-THF [cytosol] + H+ [cytosol]
   Genes: SLC46A1
   Evidence: PMID 24653705, 23609145 Closed in the default model.

357. Transport by Folr into Extracellular Space, EC 3.6.3.44
   5,10-methylene-THF [extracellular] → 5,10-methylene-THF [cytosol]
   Genes: FOLR1 or FOLR3 or FOLR2
   Evidence: PMID 21568705 Closed in the default model.

358. MAR07687
   3 hydroxide [extracellular] + thiamin-PPP [cytosol] → 3 hydroxide [cytosol] + thiamin-PPP [extracellular]
   Genes: SLC19A1
   Evidence: PMID 9602167 Closed in the default model.

359. Tetrahydrofolate Transport via Anion Antiport
   H2O [cytosol] + THF [extracellular] ⇌ H2O [extracellular] + THF [cytosol]
   Genes: SLC19A1
   Evidence: PMID 11375437, 14770311

360. MAR03952
   THF [cytosol] → THF [mitochondria] Closed in the default model.

361. MAR08134
   THF [cytosol] ⇌ THF [lysosome]

362. MAR06524
   chloride [extracellular] + Na+ [extracellular] → chloride [cytosol] + Na+ [cytosol]
   Genes: SLC12A3 Closed in the default model.

363. MAR06525
   chloride [extracellular] + HCO3- [cytosol] → chloride [cytosol] + HCO3- [extracellular]
   Genes: SLC4A1 or CELSR3 or SLC26A4 or SLC26A3 or SLC4A9 or SLC4A3 or SLC4A2 Closed in the default model.

364. MAR06526
   2 chloride [extracellular] + Na+ [extracellular] + NH4+ [extracellular] → 2 chloride [cytosol] + Na+ [cytosol] + NH4+ [cytosol]
   Genes: SLC12A2 or SLC12A1

365. MAR06527
   chloride [extracellular] + NH4+ [extracellular] → chloride [cytosol] + NH4+ [cytosol]
   Genes: SLC12A7 or SLC12A4 or SLC12A6 Closed in the default model.

366. MAR06529
   chloride [extracellular] + 2 formate [cytosol] → chloride [cytosol] + 2 formate [extracellular]
   Genes: SLC26A4 Closed in the default model.

367. MAR06009
   2-hydroxybutyrate [cytosol] + formate [extracellular] → 2-hydroxybutyrate [extracellular] + formate [cytosol]
   Genes: SLC16A8 or SLC16A6 or SLC16A7 or SLC16A3 or SLC16A1 or SLC16A4 or SLC16A5
   Evidence: PMID 12739169 Closed in the default model.

368. MAR06016
   formate [cytosol] + pyruvate [extracellular] → formate [extracellular] + pyruvate [cytosol]
   Genes: SLC16A8 or SLC16A6 or SLC16A7 or SLC16A3 or SLC16A1 or SLC16A4 or SLC16A5
   Evidence: PMID 12739169 Closed in the default model.

369. MAR06038
   formate [extracellular] + L-lactate [cytosol] ⇌ formate [cytosol] + L-lactate [extracellular]
   Genes: SLC16A8 or SLC16A6 or SLC16A7 or SLC16A3 or SLC16A1 or SLC16A4 or SLC16A5
   Evidence: PMID 12739169

370. MAR06037
   formate [cytosol] + propanoate [extracellular] → formate [extracellular] + propanoate [cytosol]
   Genes: SLC16A8 or SLC16A6 or SLC16A7 or SLC16A3 or SLC16A1 or SLC16A4 or SLC16A5
   Evidence: PMID 12739169 Closed in the default model.

371. MAR06041
   (R)-3-hydroxybutanoate [cytosol] + formate [extracellular] → (R)-3-hydroxybutanoate [extracellular] + formate [cytosol]
   Genes: SLC16A8 or SLC16A6 or SLC16A7 or SLC16A3 or SLC16A1 or SLC16A4 or SLC16A5
   Evidence: PMID 12739169 Closed in the default model.

372. MAR06040
   formate [cytosol] + retinoate [extracellular] → formate [extracellular] + retinoate [cytosol]
   Genes: SLC16A8 or SLC16A6 or SLC16A7 or SLC16A3 or SLC16A1 or SLC16A4 or SLC16A5
   Evidence: PMID 12739169 Closed in the default model.

373. MAR06035
   acetate [cytosol] + retinoate [extracellular] ⇌ acetate [extracellular] + retinoate [cytosol]
   Genes: SLC16A8 or SLC16A6 or SLC16A7 or SLC16A3 or SLC16A1 or SLC16A4 or SLC16A5
   Evidence: PMID 12739169

374. MAR06032
   acetate [cytosol] + propanoate [extracellular] ⇌ acetate [extracellular] + propanoate [cytosol]
   Genes: SLC16A8 or SLC16A6 or SLC16A7 or SLC16A3 or SLC16A1 or SLC16A4 or SLC16A5
   Evidence: PMID 12739169

375. MAR06033
   acetate [extracellular] + L-lactate [cytosol] → acetate [cytosol] + L-lactate [extracellular]
   Genes: SLC16A8 or SLC16A6 or SLC16A7 or SLC16A3 or SLC16A1 or SLC16A4 or SLC16A5
   Evidence: PMID 12739169 Closed in the default model.

376. MAR06034
   acetate [cytosol] + butyrate [extracellular] → acetate [extracellular] + butyrate [cytosol]
   Genes: SLC16A8 or SLC16A6 or SLC16A7 or SLC16A3 or SLC16A1 or SLC16A4 or SLC16A5
   Evidence: PMID 12739169 Closed in the default model.

377. MAR06036
   (R)-3-hydroxybutanoate [cytosol] + acetate [extracellular] → (R)-3-hydroxybutanoate [extracellular] + acetate [cytosol]
   Genes: SLC16A8 or SLC16A6 or SLC16A7 or SLC16A3 or SLC16A1 or SLC16A4 or SLC16A5
   Evidence: PMID 12739169 Closed in the default model.

378. MAR05292
   acetate [cytosol] ⇌ acetate [mitochondria]
   Genes: SLC16A12 or SLC16A9 or SLC16A13
   Evidence: PMID 11004451, 911815

379. MAR09679
   acetate [peroxisome] ⇌ acetate [cytosol]

380. MAR08496
   acetate [cytosol] ⇌ acetate [Golgi apparatus]
   Genes: SLC16A12 or SLC16A9 or SLC16A13

381. Acetate Mitochondrial Transport via Proton Symport, EC 2.1.1.4
   acetate [cytosol] + H+ [cytosol] → acetate [mitochondria] + H+ [mitochondria]
   Evidence: PMID 10198029, 15755952 Closed in the default model.

382. MAR06051
   butyrate [cytosol] + retinoate [extracellular] → butyrate [extracellular] + retinoate [cytosol]
   Genes: SLC16A8 or SLC16A6 or SLC16A7 or SLC16A3 or SLC16A1 or SLC16A4 or SLC16A5
   Evidence: PMID 12739169 Closed in the default model.

383. MAR06048
   butyrate [extracellular] + L-lactate [cytosol] → butyrate [cytosol] + L-lactate [extracellular]
   Genes: SLC16A8 or SLC16A6 or SLC16A7 or SLC16A3 or SLC16A1 or SLC16A4 or SLC16A5
   Evidence: PMID 12739169 Closed in the default model.

384. Butyrate Mitochondrial Transport via Proton Symport, Reversible
   butyrate [cytosol] + H+ [cytosol] ⇌ H+ [mitochondria] + butyrate [mitochondria]
   Genes: SLC16A1

385. Butyrate Transport via Proton Symport, Reversible
   butyrate [extracellular] + H+ [extracellular] ⇌ butyrate [cytosol] + H+ [cytosol]
   Genes: SLC16A1
   Evidence: PMID 10510291, 11827462, 12739169, 7835905, 8476015, 9508842, 9649795, 9824713

386. MAR05998
   H+ [extracellular] + L-lactate [extracellular] → H+ [cytosol] + L-lactate [cytosol]
   Genes: SLC16A8 or SLC16A6 or SLC16A7 or SLC16A3 or SLC16A1 or SLC16A4 or SLC16A5
   Evidence: PMID 12739169, 18305372 Closed in the default model.

387. MAR06018
   L-lactate [cytosol] + pyruvate [extracellular] → L-lactate [extracellular] + pyruvate [cytosol]
   Genes: SLC16A8 or SLC16A6 or SLC16A7 or SLC16A3 or SLC16A1 or SLC16A4 or SLC16A5
   Evidence: PMID 12739169 Closed in the default model.

388. MAR06011
   2-hydroxybutyrate [cytosol] + L-lactate [extracellular] → 2-hydroxybutyrate [extracellular] + L-lactate [cytosol]
   Genes: SLC16A8 or SLC16A6 or SLC16A7 or SLC16A3 or SLC16A1 or SLC16A4 or SLC16A5
   Evidence: PMID 12739169 Closed in the default model.

389. MAR06042
   L-lactate [cytosol] + propanoate [extracellular] → L-lactate [extracellular] + propanoate [cytosol]
   Genes: SLC16A8 or SLC16A6 or SLC16A7 or SLC16A3 or SLC16A1 or SLC16A4 or SLC16A5
   Evidence: PMID 12739169 Closed in the default model.

390. MAR06050
   (R)-3-hydroxybutanoate [cytosol] + L-lactate [extracellular] → (R)-3-hydroxybutanoate [extracellular] + L-lactate [cytosol]
   Genes: SLC16A8 or SLC16A6 or SLC16A7 or SLC16A3 or SLC16A1 or SLC16A4 or SLC16A5
   Evidence: PMID 12739169 Closed in the default model.

391. MAR06049
   L-lactate [cytosol] + retinoate [extracellular] → L-lactate [extracellular] + retinoate [cytosol]
   Genes: SLC16A8 or SLC16A6 or SLC16A7 or SLC16A3 or SLC16A1 or SLC16A4 or SLC16A5
   Evidence: PMID 12739169 Closed in the default model.

392. MAR08515
   L-lactate [extracellular] + Na+ [extracellular] → L-lactate [cytosol] + Na+ [cytosol]
   Genes: SLC5A8 Closed in the default model.

393. MAR09622
   L-lactate [cytosol] + urate [extracellular] → L-lactate [extracellular] + urate [cytosol]
   Genes: SLC22A12 Closed in the default model.

394. Transport of 15-Keto-Prostaglandin F2A, Lactate Antiport, EC 3.1.1.4
   L-lactate [extracellular] + 15-Keto-Prostaglandin F2A [cytosol] ⇌ L-lactate [cytosol] + 15-Keto-Prostaglandin F2A [extracellular]
   Evidence: PMID 11997326

395. MAR05411
   H+ [cytosol] + L-lactate [cytosol] ⇌ H+ [mitochondria] + L-lactate [mitochondria]
   Genes: SLC16A1
   Evidence: PMID 12811560, 18305372

396. MAR03007
   H+ [cytosol] + L-lactate [cytosol] ⇌ H+ [peroxisome] + L-lactate [peroxisome]
   Genes: SLC16A1
   Evidence: PMID 12739169, 18305372

397. Lactate Transport
   L-lactate [peroxisome] → L-lactate [cytosol]
   Evidence: PMID 17173541 Closed in the default model.

398. Transport of L-Lactate via Diffusion, Mitochondrial, EC 2.3.1.21
   L-lactate [cytosol] → L-lactate [mitochondria]
   Genes: AQP9
   Evidence: PMID 12096044, 16126913, 9733774 Closed in the default model.

399. Transport of 6-Oxo-Prostaglandin F1Alpha, Lactate Antiport
   6-oxo-prostaglandin F1alpha [cytosol] + L-lactate [extracellular] ⇌ L-lactate [cytosol] + 6-oxo-prostaglandin F1alpha [extracellular]
   Evidence: PMID 11997326

400. Transport of 15-Deoxy-Pgd2, Antiport with Lactate
   15-deoxy-PGD2 [cytosol] + L-lactate [extracellular] ⇌ L-lactate [cytosol] + 15-deoxy-PGD2 [extracellular]
   Evidence: PMID 11997326

401. Transport of Prostaglandin A2, Lactate Antiport
   L-lactate [extracellular] + prostaglandin A2 [cytosol] → L-lactate [cytosol] + prostaglandin A2 [extracellular]
   Evidence: PMID 11997326 Closed in the default model.

402. MAR06166
   glutathionyl-leukotriene C4 [cytosol] + HCO3- [cytosol] + prostaglandin A2 [extracellular] → glutathionyl-leukotriene C4 [extracellular] + HCO3- [extracellular] + prostaglandin A2 [cytosol]
   Genes: SLCO1B1
   Evidence: PMID 14579113, 11076396 Closed in the default model.

403. MAR06260
   prostaglandin A2 [cytosol] ⇌ prostaglandin A2 [extracellular]
   Evidence: PMID 12883891, 12856180, 11023036, 1554704, 18021224, 4553030, 793184, 8725559, 8781017, 12739169

404. MAR06167
   HCO3- [cytosol] + prostaglandin A2 [extracellular] + S-glutathionyl-2-4-dinitrobenzene [cytosol] → HCO3- [extracellular] + prostaglandin A2 [cytosol] + S-glutathionyl-2-4-dinitrobenzene [extracellular]
   Genes: SLCO1B1
   Evidence: PMID 14579113, 11076396 Closed in the default model.

405. MAR06168
   HCO3- [cytosol] + prostaglandin A2 [extracellular] + S-glutathionyl-ethacrynic acid [cytosol] → HCO3- [extracellular] + prostaglandin A2 [cytosol] + S-glutathionyl-ethacrynic acid [extracellular]
   Genes: SLCO1B1
   Evidence: PMID 14579113, 11076396 Closed in the default model.

406. MAR06225
   GSH [cytosol] + HCO3- [cytosol] + prostaglandin A2 [extracellular] → GSH [extracellular] + HCO3- [extracellular] + prostaglandin A2 [cytosol]
   Genes: SLCO2A1
   Evidence: PMID 11076394, 11076396, 14579113 Closed in the default model.

407. Transport of Prostaglandin J2, Lactate Antiport
   L-lactate [extracellular] + prostaglandin J2 [cytosol] → L-lactate [cytosol] + prostaglandin J2 [extracellular]
   Evidence: PMID 11997326 Closed in the default model.

408. Transport of Prostaglandin J2, Diffusion
   prostaglandin J2 [cytosol] ⇌ prostaglandin J2 [extracellular]

409. Transport of Prostaglandin E3, Lactate Antiport
   L-lactate [extracellular] + prostaglandin E3 [cytosol] → L-lactate [cytosol] + prostaglandin E3 [extracellular]
   Evidence: PMID 11997326 Closed in the default model.

410. MAR06193
   glutathionyl-leukotriene C4 [cytosol] + HCO3- [cytosol] + prostaglandin E3 [extracellular] → glutathionyl-leukotriene C4 [extracellular] + HCO3- [extracellular] + prostaglandin E3 [cytosol]
   Genes: SLCO1B1
   Evidence: PMID 14579113, 11076396 Closed in the default model.

411. MAR06269
   prostaglandin E3 [cytosol] ⇌ prostaglandin E3 [extracellular]
   Evidence: PMID 12883891, 12856180, 11023036, 1554704, 18021224, 4553030, 793184, 8725559, 8781017, 12739169

412. MAR06194
   HCO3- [cytosol] + prostaglandin E3 [extracellular] + S-glutathionyl-2-4-dinitrobenzene [cytosol] → HCO3- [extracellular] + prostaglandin E3 [cytosol] + S-glutathionyl-2-4-dinitrobenzene [extracellular]
   Genes: SLCO1B1
   Evidence: PMID 14579113, 11076396 Closed in the default model.

413. Transport of Prostaglandin E3, Intracellular
   prostaglandin E3 [nucleus] ⇌ prostaglandin E3 [cytosol]

414. MAR06195
   HCO3- [cytosol] + prostaglandin E3 [extracellular] + S-glutathionyl-ethacrynic acid [cytosol] → HCO3- [extracellular] + prostaglandin E3 [cytosol] + S-glutathionyl-ethacrynic acid [extracellular]
   Genes: SLCO1B1
   Evidence: PMID 14579113, 11076396 Closed in the default model.

415. MAR06234
   GSH [cytosol] + HCO3- [cytosol] + prostaglandin E3 [extracellular] → GSH [extracellular] + HCO3- [extracellular] + prostaglandin E3 [cytosol]
   Genes: SLCO2A1
   Evidence: PMID 11076394, 11076396, 14579113 Closed in the default model.

416. MAR05446
   ATP [cytosol] + H2O [cytosol] + urate [cytosol] → ADP [cytosol] + H+ [cytosol] + Pi [cytosol] + urate [extracellular]
   Genes: ABCC4
   Evidence: PMID 16586096

417. MAR09198
   urate [extracellular] → urate [cytosol]
   Genes: SLC2A9 Closed in the default model.

418. MAR08721
   retinoate [cytosol] → retinoate [extracellular] Closed in the default model.

419. MAR06013
   2-hydroxybutyrate [cytosol] + retinoate [extracellular] → 2-hydroxybutyrate [extracellular] + retinoate [cytosol]
   Genes: SLC16A8 or SLC16A6 or SLC16A7 or SLC16A3 or SLC16A1 or SLC16A4 or SLC16A5
   Evidence: PMID 12739169 Closed in the default model.

420. MAR08722
   retinoate [cytosol] → retinoate [endoplasmic reticulum]

421. MAR06020
   pyruvate [cytosol] + retinoate [extracellular] → pyruvate [extracellular] + retinoate [cytosol]
   Genes: SLC16A8 or SLC16A6 or SLC16A7 or SLC16A3 or SLC16A1 or SLC16A4 or SLC16A5
   Evidence: PMID 12739169 Closed in the default model.

422. MAR04928
   H+ [extracellular] + pyruvate [extracellular] → H+ [cytosol] + pyruvate [cytosol]
   Genes: SLC16A8 or SLC16A6 or SLC16A7 or SLC16A3 or SLC16A1 or SLC16A4 or SLC16A5
   Evidence: PMID 12739169, 18305372 Closed in the default model.

423. MAR04926
   H+ [cytosol] + pyruvate [cytosol] → H+ [mitochondria] + pyruvate [mitochondria]
   Genes: MPC1 or MPC2 or MPC1L
   Evidence: PMID 12739169, 18305372

424. MAR05426
   acetoacetate [cytosol] + pyruvate [mitochondria] → acetoacetate [mitochondria] + pyruvate [cytosol] Closed in the default model.

425. MAR04930
   H+ [cytosol] + pyruvate [cytosol] ⇌ H+ [peroxisome] + pyruvate [peroxisome]
   Genes: SLC16A8 or SLC16A6 or SLC16A7 or SLC16A3 or SLC16A1 or SLC16A4 or SLC16A5
   Evidence: PMID 12739169, 18305372

426. MAR06007
   2-hydroxybutyrate [cytosol] + pyruvate [extracellular] → 2-hydroxybutyrate [extracellular] + pyruvate [cytosol]
   Genes: SLC16A8 or SLC16A6 or SLC16A7 or SLC16A3 or SLC16A1 or SLC16A4 or SLC16A5
   Evidence: PMID 12739169 Closed in the default model.

427. MAR06017
   propanoate [cytosol] + pyruvate [extracellular] → propanoate [extracellular] + pyruvate [cytosol]
   Genes: SLC16A8 or SLC16A6 or SLC16A7 or SLC16A3 or SLC16A1 or SLC16A4 or SLC16A5
   Evidence: PMID 12739169 Closed in the default model.

428. MAR06010
   2-hydroxybutyrate [cytosol] + propanoate [extracellular] → 2-hydroxybutyrate [extracellular] + propanoate [cytosol]
   Genes: SLC16A8 or SLC16A6 or SLC16A7 or SLC16A3 or SLC16A1 or SLC16A4 or SLC16A5
   Evidence: PMID 12739169 Closed in the default model.

429. MAR06044
   propanoate [cytosol] + retinoate [extracellular] → propanoate [extracellular] + retinoate [cytosol]
   Genes: SLC16A8 or SLC16A6 or SLC16A7 or SLC16A3 or SLC16A1 or SLC16A4 or SLC16A5
   Evidence: PMID 12739169 Closed in the default model.

430. MAR06045
   (R)-3-hydroxybutanoate [cytosol] + propanoate [extracellular] → (R)-3-hydroxybutanoate [extracellular] + propanoate [cytosol]
   Genes: SLC16A8 or SLC16A6 or SLC16A7 or SLC16A3 or SLC16A1 or SLC16A4 or SLC16A5
   Evidence: PMID 12739169 Closed in the default model.

431. Propionate Transport, Diffusion
   propanoate [cytosol] → propanoate [mitochondria]
   Evidence: PMID 8135845 Closed in the default model.

432. Propionate Transport, Diffusion
   propanoate [extracellular] → propanoate [cytosol]
   Evidence: PMID 8135845 Closed in the default model.

433. Propionate Transport by Smct1
   Na+ [extracellular] + propanoate [extracellular] → Na+ [cytosol] + propanoate [cytosol]
   Genes: SLC5A8 Closed in the default model.

434. Pyruvate Transport by Smct1
   Na+ [extracellular] + pyruvate [extracellular] → Na+ [cytosol] + pyruvate [cytosol]
   Genes: SLC5A8 Closed in the default model.

435. MAR06053
   (R)-3-hydroxybutanoate [cytosol] + retinoate [extracellular] → (R)-3-hydroxybutanoate [extracellular] + retinoate [cytosol]
   Genes: SLC16A8 or SLC16A6 or SLC16A7 or SLC16A3 or SLC16A1 or SLC16A4 or SLC16A5
   Evidence: PMID 12739169 Closed in the default model.

436. Butyrate Transport by Smct1
   butyrate [extracellular] + Na+ [extracellular] → butyrate [cytosol] + Na+ [cytosol]
   Genes: SLC5A8 Closed in the default model.

437. MAR08670
   2 chloride [extracellular] + formate [cytosol] → 2 chloride [cytosol] + formate [extracellular]
   Genes: SLC26A6

438. MAR04944
   formate [cytosol] ⇌ formate [mitochondria]
   Genes: SLC19A1
   Evidence: PMID 11300510, 16171773, 18288723, 3768436, 911815

439. MAR08871
   formate [cytosol] ⇌ formate [nucleus]

440. MAR04942
   formate [cytosol] ⇌ formate [endoplasmic reticulum]
   Genes: SLC19A1
   Evidence: PMID 11300510, 16171773, 18288723, 3768436, 911815

441. MAR06532
   2 chloride [extracellular] + HCO3- [cytosol] → 2 chloride [cytosol] + HCO3- [extracellular]
   Genes: SLC4A8 or SLC4A10 or SLC26A6

442. MAR06534
   chloride [extracellular] + 2 HCO3- [cytosol] → chloride [cytosol] + 2 HCO3- [extracellular]
   Genes: SLC26A8 or SLC26A7 or SLC26A2 or SLC26A9 Closed in the default model.

443. MAR08671
   chloride [extracellular] + 2 iodide [cytosol] → chloride [cytosol] + 2 iodide [extracellular]
   Genes: SLC26A4 Closed in the default model.

444. MAR06989
   iodide [extracellular] + Na+ [extracellular] → iodide [cytosol] + Na+ [cytosol]
   Genes: SLC5A5 Closed in the default model.

445. MAR07739
   iodide [cytosol] → iodide [extracellular]
   Genes: SLC5A8 Closed in the default model.

446. MAR08924
   iodide [extracellular] + 2 Na+ [extracellular] → iodide [cytosol] + 2 Na+ [cytosol]
   Genes: SLC5A5 Closed in the default model.

447. MAR06990
   iodide [cytosol] ⇌ iodide [endoplasmic reticulum]

448. MAR09591
   alanine [extracellular] + chloride [extracellular] + 2 Na+ [extracellular] → alanine [cytosol] + chloride [cytosol] + 2 Na+ [cytosol]
   Genes: SLC6A9 or SLC6A14 Closed in the default model.

449. MAR05458
   alanine [cytosol] + glycine [extracellular] → alanine [extracellular] + glycine [cytosol]
   Genes: SLC7A5 or SLC7A10 or SLC3A2
   Evidence: PMID 14770309, 14770310 Closed in the default model.

450. MAR05077
   alanine [extracellular] → alanine [cytosol]
   Genes: (SLC7A8 and SLC3A2) or SLC7A2 or SLC7A5 or SLC36A1 or SLC7A10 or SLC7A1 or SLC43A1 or SLC7A7 or SLC7A3 or SLC43A2
   Evidence: PMID 12930836, 16288981, 911815, 10049700, 10574970, 11389679, 11557028, 11564694, 12824232, 14574404 Closed in the default model.

451. MAR05473
   alanine [cytosol] + glutamine [extracellular] → alanine [extracellular] + glutamine [cytosol]
   Genes: SLC7A5 or SLC7A10 or SLC3A2
   Evidence: PMID 14770309, 14770310 Closed in the default model.

452. MAR05305
   alanine [extracellular] + Na+ [extracellular] → alanine [cytosol] + Na+ [cytosol]
   Genes: SLC7A2 or SLC6A15 or SLC1A5 or SLC38A1 or SLC1A4 or SLC38A2 or SLC38A4 or SLC7A1 or SLC7A3 or SLC6A19 or SLC6A14
   Evidence: PMID 12845534, 10823827, 11452978, 15632147 Closed in the default model.

453. MAR05474
   alanine [cytosol] + serine [extracellular] ⇌ alanine [extracellular] + serine [cytosol]
   Genes: SLC7A5
   Evidence: PMID 14770309, 14770310

454. MAR05307
   alanine [extracellular] + H+ [cytosol] + 2 Na+ [extracellular] → alanine [cytosol] + H+ [extracellular] + 2 Na+ [cytosol]
   Genes: SLC38A5 or SLC38A3 Closed in the default model.

455. MAR05475
   alanine [cytosol] + methionine [extracellular] ⇌ alanine [extracellular] + methionine [cytosol]
   Genes: SLC7A5
   Evidence: PMID 14770309, 14770310

456. MAR05476
   alanine [cytosol] + tryptophan [extracellular] ⇌ alanine [extracellular] + tryptophan [cytosol]
   Genes: SLC7A5
   Evidence: PMID 14770309, 14770310

457. MAR05477
   alanine [cytosol] + phenylalanine [extracellular] ⇌ alanine [extracellular] + phenylalanine [cytosol]
   Genes: SLC7A5
   Evidence: PMID 14770309, 14770310

458. MAR05478
   alanine [cytosol] + tyrosine [extracellular] ⇌ alanine [extracellular] + tyrosine [cytosol]
   Genes: SLC7A5
   Evidence: PMID 14770309, 14770310

459. MAR05479
   alanine [cytosol] + cysteine [extracellular] ⇌ alanine [extracellular] + cysteine [cytosol]
   Genes: SLC7A5
   Evidence: PMID 14770309, 14770310

460. MAR05480
   alanine [cytosol] + leucine [extracellular] ⇌ alanine [extracellular] + leucine [cytosol]
   Genes: SLC7A5
   Evidence: PMID 14770309, 14770310

461. MAR05481
   alanine [cytosol] + proline [extracellular] ⇌ alanine [extracellular] + proline [cytosol]
   Genes: SLC7A5
   Evidence: PMID 14770309, 14770310

462. MAR05482
   alanine [cytosol] + asparagine [extracellular] ⇌ alanine [extracellular] + asparagine [cytosol]
   Genes: SLC7A5
   Evidence: PMID 14770309, 14770310

463. MAR05483
   alanine [cytosol] + valine [extracellular] ⇌ alanine [extracellular] + valine [cytosol]
   Genes: SLC7A5
   Evidence: PMID 14770309, 14770310

464. MAR05484
   alanine [cytosol] + threonine [extracellular] ⇌ alanine [extracellular] + threonine [cytosol]
   Genes: SLC7A5
   Evidence: PMID 14770309, 14770310

465. MAR05485
   alanine [cytosol] + homoserine [extracellular] ⇌ alanine [extracellular] + homoserine [cytosol]
   Genes: SLC7A5
   Evidence: PMID 14770309, 14770310

466. MAR05486
   alanine [cytosol] + isoleucine [extracellular] ⇌ alanine [extracellular] + isoleucine [cytosol]
   Genes: SLC7A5
   Evidence: PMID 14770309, 14770310

467. MAR05602
   alanine [extracellular] + glycine [cytosol] + Na+ [extracellular] → alanine [cytosol] + glycine [extracellular] + Na+ [cytosol]
   Genes: SLC7A6 or SLC7A5
   Evidence: PMID 14770309, 14770310

468. MAR05587
   alanine [cytosol] + glycine [extracellular] + Na+ [extracellular] → alanine [extracellular] + glycine [cytosol] + Na+ [cytosol]
   Genes: SLC7A6 or SLC7A5
   Evidence: PMID 14770309, 14770310

469. MAR05603
   alanine [extracellular] + glutamine [cytosol] + Na+ [extracellular] → alanine [cytosol] + glutamine [extracellular] + Na+ [cytosol]
   Genes: SLC7A6 or SLC1A5
   Evidence: PMID 14770309, 14770310

470. MAR05618
   alanine [cytosol] + glutamine [extracellular] + Na+ [extracellular] → alanine [extracellular] + glutamine [cytosol] + Na+ [cytosol]
   Genes: SLC7A6 or SLC1A5
   Evidence: PMID 14770309, 14770310

471. MAR05604
   alanine [extracellular] + Na+ [extracellular] + serine [cytosol] → alanine [cytosol] + Na+ [cytosol] + serine [extracellular]
   Genes: SLC7A6 or SLC1A5 or SLC1A4
   Evidence: PMID 14770309, 14770310

472. MAR05633
   alanine [cytosol] + Na+ [extracellular] + serine [extracellular] → alanine [extracellular] + Na+ [cytosol] + serine [cytosol]
   Genes: SLC7A6 or SLC1A5 or SLC1A4
   Evidence: PMID 14770309, 14770310

473. MAR05605
   alanine [extracellular] + methionine [cytosol] + Na+ [extracellular] → alanine [cytosol] + methionine [extracellular] + Na+ [cytosol]
   Genes: SLC7A6 or SLC7A5
   Evidence: PMID 14770309, 14770310

474. MAR05648
   alanine [cytosol] + methionine [extracellular] + Na+ [extracellular] → alanine [extracellular] + methionine [cytosol] + Na+ [cytosol]
   Genes: SLC7A6 or SLC7A5
   Evidence: PMID 14770309, 14770310

475. MAR05606
   alanine [extracellular] + Na+ [extracellular] + tryptophan [cytosol] → alanine [cytosol] + Na+ [cytosol] + tryptophan [extracellular]
   Genes: SLC7A6 or SLC7A5
   Evidence: PMID 14770309, 14770310

476. MAR05663
   alanine [cytosol] + Na+ [extracellular] + tryptophan [extracellular] → alanine [extracellular] + Na+ [cytosol] + tryptophan [cytosol]
   Genes: SLC7A6 or SLC7A5
   Evidence: PMID 14770309, 14770310

477. MAR05607
   alanine [extracellular] + Na+ [extracellular] + phenylalanine [cytosol] → alanine [cytosol] + Na+ [cytosol] + phenylalanine [extracellular]
   Genes: SLC7A6 or SLC7A5
   Evidence: PMID 14770309, 14770310

478. MAR05678
   alanine [cytosol] + Na+ [extracellular] + phenylalanine [extracellular] → alanine [extracellular] + Na+ [cytosol] + phenylalanine [cytosol]
   Genes: SLC7A6
   Evidence: PMID 14770309, 14770310

479. MAR05608
   alanine [extracellular] + Na+ [extracellular] + tyrosine [cytosol] → alanine [cytosol] + Na+ [cytosol] + tyrosine [extracellular]
   Genes: SLC7A6 or SLC7A5
   Evidence: PMID 14770309, 14770310

480. MAR05693
   alanine [cytosol] + Na+ [extracellular] + tyrosine [extracellular] → alanine [extracellular] + Na+ [cytosol] + tyrosine [cytosol]
   Genes: SLC7A6
   Evidence: PMID 14770309, 14770310

481. MAR05609
   alanine [extracellular] + cysteine [cytosol] + Na+ [extracellular] → alanine [cytosol] + cysteine [extracellular] + Na+ [cytosol]
   Genes: SLC7A6 or SLC1A5 or SLC1A4
   Evidence: PMID 14770309, 14770310

482. MAR05708
   alanine [cytosol] + cysteine [extracellular] + Na+ [extracellular] → alanine [extracellular] + cysteine [cytosol] + Na+ [cytosol]
   Genes: SLC7A6 or SLC1A5 or SLC1A4
   Evidence: PMID 14770309, 14770310

483. MAR05610
   alanine [extracellular] + leucine [cytosol] + Na+ [extracellular] → alanine [cytosol] + leucine [extracellular] + Na+ [cytosol]
   Genes: SLC7A6 or SLC7A5
   Evidence: PMID 14770309, 14770310

484. MAR05723
   alanine [cytosol] + leucine [extracellular] + Na+ [extracellular] → alanine [extracellular] + leucine [cytosol] + Na+ [cytosol]
   Genes: SLC7A6
   Evidence: PMID 14770309, 14770310

485. MAR05611
   alanine [extracellular] + Na+ [extracellular] + proline [cytosol] → alanine [cytosol] + Na+ [cytosol] + proline [extracellular]
   Genes: SLC7A6 or SLC7A5
   Evidence: PMID 14770309, 14770310

486. MAR05738
   alanine [cytosol] + Na+ [extracellular] + proline [extracellular] → alanine [extracellular] + Na+ [cytosol] + proline [cytosol]
   Genes: SLC7A6
   Evidence: PMID 14770309, 14770310

487. MAR05612
   alanine [extracellular] + asparagine [cytosol] + Na+ [extracellular] → alanine [cytosol] + asparagine [extracellular] + Na+ [cytosol]
   Genes: SLC7A6 or SLC1A5
   Evidence: PMID 14770309, 14770310

488. MAR05753
   alanine [cytosol] + asparagine [extracellular] + Na+ [extracellular] → alanine [extracellular] + asparagine [cytosol] + Na+ [cytosol]
   Genes: SLC7A6 or SLC1A5
   Evidence: PMID 14770309, 14770310

489. MAR05613
   alanine [extracellular] + Na+ [extracellular] + valine [cytosol] → alanine [cytosol] + Na+ [cytosol] + valine [extracellular]
   Genes: SLC7A6 or SLC7A5
   Evidence: PMID 14770309, 14770310

490. MAR05768
   alanine [cytosol] + Na+ [extracellular] + valine [extracellular] → alanine [extracellular] + Na+ [cytosol] + valine [cytosol]
   Genes: SLC7A6
   Evidence: PMID 14770309, 14770310

491. MAR05614
   alanine [extracellular] + Na+ [extracellular] + threonine [cytosol] → alanine [cytosol] + Na+ [cytosol] + threonine [extracellular]
   Genes: SLC7A6 or SLC1A5 or SLC1A4
   Evidence: PMID 14770309, 14770310

492. MAR05783
   alanine [cytosol] + Na+ [extracellular] + threonine [extracellular] → alanine [extracellular] + Na+ [cytosol] + threonine [cytosol]
   Genes: SLC7A6 or SLC1A5 or SLC1A4
   Evidence: PMID 14770309, 14770310

493. MAR05615
   alanine [extracellular] + homoserine [cytosol] + Na+ [extracellular] → alanine [cytosol] + homoserine [extracellular] + Na+ [cytosol]
   Genes: SLC7A6 or SLC7A5
   Evidence: PMID 14770309, 14770310

494. MAR05798
   alanine [cytosol] + homoserine [extracellular] + Na+ [extracellular] → alanine [extracellular] + homoserine [cytosol] + Na+ [cytosol]
   Genes: SLC7A6
   Evidence: PMID 14770309, 14770310

495. MAR05616
   alanine [extracellular] + isoleucine [cytosol] + Na+ [extracellular] → alanine [cytosol] + isoleucine [extracellular] + Na+ [cytosol]
   Genes: SLC7A6 or SLC7A5
   Evidence: PMID 14770309, 14770310

496. MAR05813
   alanine [cytosol] + isoleucine [extracellular] + Na+ [extracellular] → alanine [extracellular] + isoleucine [cytosol] + Na+ [cytosol]
   Genes: SLC7A6
   Evidence: PMID 14770309, 14770310

497. MAR05832
   alanine [extracellular] + lysine [cytosol] + Na+ [extracellular] → alanine [cytosol] + lysine [extracellular] + Na+ [cytosol]
   Genes: SLC7A6
   Evidence: PMID 14770309, 14770310

498. MAR05908
   alanine [cytosol] + lysine [extracellular] → alanine [extracellular] + lysine [cytosol]
   Genes: SLC7A9 and SLC7A6 and SLC3A1
   Evidence: PMID 14770309, 14770310

499. MAR05833
   alanine [extracellular] + arginine [cytosol] + Na+ [extracellular] → alanine [cytosol] + arginine [extracellular] + Na+ [cytosol]
   Genes: SLC7A6
   Evidence: PMID 14770309, 14770310

500. MAR05924
   alanine [cytosol] + arginine [extracellular] → alanine [extracellular] + arginine [cytosol]
   Genes: SLC7A9 and SLC7A6 and SLC3A1
   Evidence: PMID 14770309, 14770310

501. MAR05834
   alanine [extracellular] + Na+ [extracellular] + ornithine [cytosol] → alanine [cytosol] + Na+ [cytosol] + ornithine [extracellular]
   Genes: SLC7A6
   Evidence: PMID 14770309, 14770310

502. MAR05940
   alanine [cytosol] + ornithine [extracellular] → alanine [extracellular] + ornithine [cytosol]
   Genes: SLC7A9 and SLC7A6 and SLC3A1
   Evidence: PMID 14770309, 14770310

503. MAR05835
   alanine [extracellular] + histidine [cytosol] + Na+ [extracellular] → alanine [cytosol] + histidine [extracellular] + Na+ [cytosol]
   Genes: SLC7A6
   Evidence: PMID 14770309, 14770310

504. MAR05956
   alanine [cytosol] + histidine [extracellular] → alanine [extracellular] + histidine [cytosol]
   Genes: SLC7A9 and SLC7A6 and SLC3A1
   Evidence: PMID 14770309, 14770310

505. MAR05836
   alanine [extracellular] + citrulline [cytosol] + Na+ [extracellular] → alanine [cytosol] + citrulline [extracellular] + Na+ [cytosol]
   Genes: SLC7A6
   Evidence: PMID 14770309, 14770310

506. MAR05972
   alanine [cytosol] + citrulline [extracellular] → alanine [extracellular] + citrulline [cytosol]
   Genes: SLC7A9 and SLC7A6 and SLC3A1
   Evidence: PMID 14770309, 14770310

507. MAR06372
   alanine [extracellular] + H+ [extracellular] → alanine [cytosol] + H+ [cytosol]
   Genes: SLC36A1 or SLC36A4 or SLC36A3 or SLC36A2
   Evidence: PMID 12748860

508. MAR05113
   alanine [cytosol] → alanine [mitochondria]
   Genes: SFXN1
   Evidence: PMID 30442778

509. MAR04790
   alanine [cytosol] → alanine [peroxisome] Closed in the default model.

510. L-Alanine Reversible Transport via Proton Symport, Lysosomal
   alanine [lysosome] + H+ [lysosome] ⇌ alanine [cytosol] + H+ [cytosol]
   Genes: SLC36A1
   Evidence: PMID 11390972, 11959859

511. Transport of L-Cystine in Exchange of L-Alanine by B0, +At Transporter
   alanine [cytosol] + cystine [extracellular] → alanine [extracellular] + cystine [cytosol]
   Genes: SLC7A9 and SLC3A1
   Evidence: PMID 10958334, 19184091, 18195088, 11546643 Closed in the default model.

512. MAR09605
   alanine [extracellular] + H+ [cytosol] + Na+ [extracellular] → alanine [cytosol] + H+ [extracellular] + Na+ [cytosol]
   Genes: SLC38A5

513. Transport of Alanine by Y+Lat1 Or Y+Lat2 with Symporter of H
   alanine [extracellular] + arginine [cytosol] + H+ [extracellular] → alanine [cytosol] + arginine [extracellular] + H+ [cytosol]
   Genes: (SLC7A6 and SLC3A2) or (SLC7A7 and SLC3A2)
   Evidence: PMID 11546643, 18195088